De Novo Triacylglycerol Biosynthesis TG(i-20:0/12:0/10:0) (SMP0039866, PW040770)

Organism: Homo sapiens
Category: Metabolic

Description:
A triglyceride (TG, triacylglycerol, TAG, or triacylglyceride) is an ester derived from glycerol and three fatty acids. Triglycerides are the main constituents of body fat in humans and other animals, as well as vegetable fat. They are also present in the blood to enable the bidirectional transference of adipose fat and blood glucose from the liver, and are a major component of human skin oils. (Wikipedia) De novo biosynthesis of triglycerides is also known as the phosphatidic acid pathway, and it is mainly associated with the liver and adipose tissue. All membrane-localized enzymes are coloured dark green in the image. First, dihydroxyacetone phosphate (or glycerone phosphate) from glycolysis is used by the cytosolic enzyme glycerol-3-phosphate dehydrogenase [NAD(+)] to synthesize sn-glycerol 3-phosphate. Second, the mitochondrial outer membrane enzyme glycerol-3-phosphate acyltransferase esterifies an acyl-group to the sn-1 position of sn-glycerol 3-phosphate to form 1-acyl-sn-glycerol 3-phosphate (lysophosphatidic acid or LPA). The next three steps are localized to the endoplasmic reticulum membrane. The enzyme 1-acyl-sn-glycerol-3-phosphate acyltransferase converts LPA into phosphatidic acid (1,2-diacyl-sn-glycerol 3-phosphate) by esterifying an acyl-group to the sn-2 position of the glycerol backbone. Next, magnesium-dependent phosphatidate phosphatase catalyzes the conversion of phosphatidic acid into diacylglycerol. Last, the enzyme diacylglycerol O-acyltransferase synthesizes triacylglycerol from diacylglycerol and a fatty acyl-CoA.

Steps:
1. NADH + Dihydroxyacetone phosphate + Hydrogen Ion => NAD + Glycerol 3-phosphate; catalyst: Glycerol-3-phosphate dehydrogenase [NAD(+)], cytoplasmic (GPD1)
2. Isoeicosanoyl-CoA + Glycerol 3-phosphate => Coenzyme A + LPA(i-20:0/0:0); catalyst: Glycerol-3-phosphate acyltransferase 1, mitochondrial (GPAM)
3. LPA(i-20:0/0:0) + Lauroyl-CoA => Coenzyme A + PA(i-20:0/12:0); catalyst: 1-acyl-sn-glycerol-3-phosphate acyltransferase alpha (AGPAT1)
4. Water + PA(i-20:0/12:0) => DG(i-20:0/12:0/0:0) + Phosphate; catalyst: Phosphatidate phosphatase LPIN1 (LPIN1)
5. DG(i-20:0/12:0/0:0) + Decanoyl-CoA => Coenzyme A + TG(i-20:0/12:0/10:0); catalyst: Diacylglycerol O-acyltransferase 1 (DGAT1)

Linked pathways:
Glycolysis via Dihydroxyacetone phosphate

Proteins:
Glycerol-3-phosphate acyltransferase 1, mitochondrial (GPAM, Q9HCL2); Glycerol-3-phosphate dehydrogenase [NAD(+)], cytoplasmic (GPD1, P21695); 1-acyl-sn-glycerol-3-phosphate acyltransferase alpha (AGPAT1, Q99943); Diacylglycerol O-acyltransferase 1 (DGAT1, O75907); Phosphatidate phosphatase LPIN1 (LPIN1, Q14693)

Metabolites:
Coenzyme A; DG(i-20:0/12:0/0:0); Decanoyl-CoA; Dihydroxyacetone phosphate; Glycerol 3-phosphate; Hydrogen Ion; Isoeicosanoyl-CoA; LPA(i-20:0/0:0); Lauroyl-CoA; NAD; NADH; PA(i-20:0/12:0); Phosphate; TG(i-20:0/12:0/10:0); Water

References:
PMID 18238778, PMID 21873652, PMID 16214399, PMID 8944226, PMID 24549054, PMID 7772607, PMID 14702039, PMID 17974005